Biosynthesis of nucleotide sugars - Corynebacterium pseudotuberculosis 31
KEGG pathway cop01250
Organism: Corynebacterium pseudotuberculosis 31 (Prokaryotes > Bacteria > Actinomycetota > Corynebacterium)
Genes are placed on KEGG's reference pathway by orthology. The organism may not use every step.
Class: Pathway map

## UDP-MurNAc biosynthesis, Fru-6P => UDP-MurNAc (module M00995, complete in this genome)
Step 1: D-Fructose 6-phosphate => D-Glucosamine 6-phosphate. L-Glutamine + D-Fructose 6-phosphate <=> L-Glutamate + D-Glucosamine 6-phosphate (R00768, EC 2.6.1.16). Catalysed by glutamine---fructose-6-phosphate transaminase (isomerizing): glmS (CP31_07935).
Step 2: D-Glucosamine 6-phosphate => alpha-D-Glucosamine 1-phosphate. alpha-D-Glucosamine 1-phosphate <=> D-Glucosamine 6-phosphate (R02060, EC 5.4.2.10). Catalysed by phosphoglucosamine mutase: CP31_02415.
Step 3: alpha-D-Glucosamine 1-phosphate => N-Acetyl-alpha-D-glucosamine 1-phosphate. Acetyl-CoA + alpha-D-Glucosamine 1-phosphate <=> CoA + N-Acetyl-alpha-D-glucosamine 1-phosphate (R05332, EC 2.3.1.157). Catalysed by bifunctional UDP-N-acetylglucosamine pyrophosphorylase / glucosamine-1-phosphate N-acetyltransferase: glmU (CP31_03910).
Step 4: N-Acetyl-alpha-D-glucosamine 1-phosphate => UDP-N-acetyl-alpha-D-glucosamine. UTP + N-Acetyl-alpha-D-glucosamine 1-phosphate <=> Diphosphate + UDP-N-acetyl-alpha-D-glucosamine (R00416, EC 2.7.7.23). Catalysed by bifunctional UDP-N-acetylglucosamine pyrophosphorylase / glucosamine-1-phosphate N-acetyltransferase: glmU.
Step 5: UDP-N-acetyl-alpha-D-glucosamine => UDP-N-acetyl-3-(1-carboxyvinyl)-D-glucosamine. Phosphoenolpyruvate + UDP-N-acetyl-alpha-D-glucosamine <=> UDP-N-acetyl-3-(1-carboxyvinyl)-D-glucosamine + Orthophosphate (R00660, EC 2.5.1.7). Catalysed by UDP-N-acetylglucosamine 1-carboxyvinyltransferase: murA (CP31_08980).
Step 6: UDP-N-acetyl-3-(1-carboxyvinyl)-D-glucosamine => UDP-N-acetylmuramate. UDP-N-acetylmuramate + NAD+ <=> UDP-N-acetyl-3-(1-carboxyvinyl)-D-glucosamine + NADH + H+ (R03191, EC 1.3.1.98). Catalysed by UDP-N-acetylmuramate dehydrogenase: CP31_01585. Alternatively: UDP-N-acetylmuramate + NADP+ <=> UDP-N-acetyl-3-(1-carboxyvinyl)-D-glucosamine + NADPH + H+ (R03192, EC 1.3.1.98). Catalysed by UDP-N-acetylmuramate dehydrogenase: CP31_01585.

## UDP-Glc biosynthesis, Glc => UDP-Glc (module M00549, complete in this genome)
Step 1: alpha-D-Glucose => alpha-D-Glucose 6-phosphate. ATP + alpha-D-Glucose <=> ADP + alpha-D-Glucose 6-phosphate (R01786, EC 2.7.1.2). Catalysed by glucokinase: CP31_07535, CP31_10835. Alternatively: Polyphosphate + alpha-D-Glucose <=> Polyphosphate + alpha-D-Glucose 6-phosphate (R02189, EC 2.7.1.63). Catalysed by polyphosphate glucokinase: CP31_06490.
Step 2: alpha-D-Glucose 6-phosphate => D-Glucose 1-phosphate. D-Glucose 1-phosphate <=> alpha-D-Glucose 6-phosphate (R00959, EC 5.4.2.2). Catalysed by phosphoglucomutase: CP31_08935.
Step 3: D-Glucose 1-phosphate => UDP-glucose. UTP + D-Glucose 1-phosphate <=> Diphosphate + UDP-glucose (R00289, EC 2.7.7.9). Catalysed by UTP--glucose-1-phosphate uridylyltransferase: CP31_03715.

## dTDP-L-Rha biosynthesis, Glc-1P => dTDP-L-Rha (module M00793, complete in this genome)
Step 1: D-Glucose 1-phosphate => dTDP-glucose. dTTP + D-Glucose 1-phosphate <=> Diphosphate + dTDP-glucose (R02328, EC 2.7.7.24). Catalysed by glucose-1-phosphate thymidylyltransferase: rfbA (CP31_01475).
Step 2: dTDP-glucose => dTDP-4-oxo-6-deoxy-D-glucose. dTDP-glucose <=> dTDP-4-oxo-6-deoxy-D-glucose + H2O (R06513, EC 4.2.1.46). Catalysed by dTDP-glucose 4,6-dehydratase: rfbB (CP31_01485).
Step 3: dTDP-4-oxo-6-deoxy-D-glucose <=> dTDP-4-dehydro-beta-L-rhamnose (R06514, EC 5.1.3.13). Catalysed by dTDP-4-dehydrorhamnose 3,5-epimerase/reductase: rfbD (CP31_01480).
Step 4: dTDP-4-dehydro-beta-L-rhamnose => dTDP-L-rhamnose. dTDP-L-rhamnose + NADP+ <=> dTDP-4-dehydro-beta-L-rhamnose + NADPH + H+ (R02777, EC 1.1.1.133). Catalysed by dTDP-4-dehydrorhamnose 3,5-epimerase/reductase: rfbD.

## GDP-Man biosynthesis, Fru-6P => GDP-Man (module M01000, complete in this genome)
Step 1: D-Fructose 6-phosphate <=> D-Mannose 6-phosphate. D-Mannose 6-phosphate <=> D-Fructose 6-phosphate (R00772, EC 5.3.1.8). Catalysed by mannose-6-phosphate isomerase: manA (CP31_02930).
Step 2: D-Mannose 6-phosphate <=> D-Mannose 1-phosphate (R01818, EC 5.4.2.8). Catalysed by phosphomannomutase: CP31_01155, CP31_02750, CP31_02920.
Step 3: D-Mannose 1-phosphate => GDP-mannose. GTP + D-Mannose 1-phosphate <=> Diphosphate + GDP-mannose (R00885, EC 2.7.7.13). Catalysed by mannose-1-phosphate guanylyltransferase: CP31_02895.

## UDP-Gal biosynthesis, Gal => UDP-Gal (module M00554, complete in this genome)
Step 1: alpha-D-Galactose => alpha-D-Galactose 1-phosphate. ATP + alpha-D-Galactose <=> ADP + alpha-D-Galactose 1-phosphate (R01092, EC 2.7.1.6). Catalysed by galactokinase: galK (CP31_04440), CP31_07810.
Step 2: alpha-D-Galactose 1-phosphate => UDP-alpha-D-galactose. UDP-glucose + alpha-D-Galactose 1-phosphate <=> D-Glucose 1-phosphate + UDP-alpha-D-galactose (R00955, EC 2.7.7.12). Catalysed by UDPglucose--hexose-1-phosphate uridylyltransferase: galT (CP31_04435).

## UDP-Galf biosynthesis, UDP-Glc => UDP-Galf (module M01004, complete in this genome)
Step 1: UDP-glucose <=> UDP-alpha-D-galactose (R00291, EC 5.1.3.2). Catalysed by UDP-glucose 4-epimerase: galE (CP31_06540).
Step 2: UDP-alpha-D-galactose <=> UDP-alpha-D-galactofuranose (R00505, EC 5.4.99.9). Catalysed by UDP-galactopyranose mutase: glf (CP31_10375).

## Further reactions
  UDP-glucose => UDP-glucuronate. UDP-glucose + H2O + 2 NAD+ <=> UDP-glucuronate + 2 NADH + 2 H+ (R00286, EC 1.1.1.22). Catalysed by UDPglucose 6-dehydrogenase: CP31_10185.
  D-Glucose 1-phosphate => ADP-glucose. ATP + D-Glucose 1-phosphate <=> Diphosphate + ADP-glucose (R00948, EC 2.7.7.27). Catalysed by glucose-1-phosphate adenylyltransferase: glgC (CP31_04335).
  alpha-D-Glucose 6-phosphate <=> D-Fructose 6-phosphate (R13199, EC 5.3.1.9). Catalysed by glucose-6-phosphate isomerase: CP31_03570.
  UDP-L-arabinose <=> UDP-L-arabinofuranose (R09009, EC 5.4.99.9). Catalysed by UDP-galactopyranose mutase: glf.

## Modules complete in this genome
  UDP-Glc biosynthesis, Glc => UDP-Glc (M00549)
  UDP-Gal biosynthesis, Gal => UDP-Gal (M00554)
  dTDP-L-Rha biosynthesis, Glc-1P => dTDP-L-Rha (M00793)
  UDP-GlcNAc biosynthesis, prokaryotes, Fru-6P => UDP-GlcNAc (M00909)
  UDP-MurNAc biosynthesis, Fru-6P => UDP-MurNAc (M00995)
  UDP-Galf biosynthesis, UDP-Glc => UDP-Galf (M01004)
  GDP-Man biosynthesis, Fru-6P => GDP-Man (M01000)
